Caffeine metabolism in Pseudomonas mendocina (strain ymp)
Subsystem of Path2Models BMID000000140795, a genome-scale metabolic model of Pseudomonas mendocina (strain ymp). It holds 4 reactions.
The model assigns no subsystems; reactions are grouped by the KEGG pathway of their KEGG reaction, so a group may be only a fragment of its pathway. Arrows are two-way because the pipeline did not curate directions.

reaction | equation | compartment | EC | gene rule | PMID
MNXR60593_i: R07975 | H(+) + NADH(2-) + theophylline + dioxygen <=> 1-methyl-7H-xanthine + H2O + formaldehyde + NAD(+) | intracellular | 1.13.12.- | - | -
MNXR60591_i: R07969 | H(+) + NADH(2-) + 1-methyl-7H-xanthine + dioxygen <=> 9H-xanthine + H2O + formaldehyde + NAD(+) | intracellular | 1.13.12.- | - | -
MNXR17716_i: R07967 | H(+) + NADH(2-) + 3-methylxanthine + dioxygen <=> 9H-xanthine + H2O + formaldehyde + NAD(+) | intracellular | 1.13.12.-, 1.14.13.128 | - | -
MNXR17722_i: R07973 | H(+) + NADH(2-) + theophylline + dioxygen <=> 3-methylxanthine + H2O + formaldehyde + NAD(+) | intracellular | 1.13.12.- | - | -